tarmodel2 (hongzhonglu/AlphaGEM): Pentose and glucuronate interconversions
Organism: an organism or community that the file does not name
8 reactions and 15 genes.

1. arabinose reductase, EC 1.1.1.-, 1.1.1.21
   H+ + L-arabinose + NADPH => L-arabinitol + NADP(+)  (cytosol)
   Genes: A0A1D8PD78 or Q59Z55 or Q59QH2 or A0A1D8PNK3 or A0A1D8PD78 or A0A1D8PD74

2. L-arabinitol:NAD+ 4-oxidoreductase (L-xylulose-forming), EC 1.1.1.12
   L-arabinitol + NAD => H+ + NADH + L-xylulose  (cytosol)
   Note: added after the Biolog update (PR #149); rhea:16381;D-arabinose_C Source | MetaNetX ID curated (PR #220)

3. Xylitol:NADP+ 4-oxidoreductase (L-xylulose-forming), EC 1.1.1.10
   H+ + NADPH + L-xylulose <=> NADP(+) + xylitol  (cytosol)
   Note: added after the Biolog update (PR #149); rhea:17025;D-arabinose_C Source

4. xylitol dehydrogenase (D-xyulose-forming), EC 1.1.1.9
   NAD + xylitol => D-xylulose + H+ + NADH  (cytosol)
   Genes: A0A1D8PIM0 or A0A1D8PS45 or Q5A1B1 or A0A1D8PSF7 or A0A1D8PSE7 or A0A1D8PH67 or A0A1D8PQE3 or A0A1D8PUB4 or A0A1D8PSF7 or A0A1D8PNH7

5. xylulokinase, EC 2.7.1.17
   ATP + D-xylulose => ADP + D-xylulose 5-phosphate + H+  (cytosol)
   Genes: A0A1D8PMB3

6. xylose reductase, EC 1.1.1.-, 1.1.1.21
   D-xylose + H+ + NADPH => NADP(+) + xylitol  (cytosol)
   Genes: A0A1D8PD78 or Q59Z55 or Q59QH2 or A0A1D8PNK3 or A0A1D8PD78 or A0A1D8PD74

7. D-Iditol:NAD+ 2-oxidoreductase, EC 1.1.1.14
   NAD + L-iditol <=> H+ + L-sorbose + NADH  (cytosol)
   Genes: A0A1D8PIM0 or A0A1D8PS45 or Q5A1B1 or A0A1D8PSF7 or A0A1D8PSE7 or A0A1D8PH67 or A0A1D8PQE3 or A0A1D8PUB4 or A0A1D8PSF7 or A0A1D8PNH7
   Note: added after new annotation (PR #142)

8. D-arabinitol:NAT 4-oxidoreductase, EC 1.1.1.11
   NAD + D-arabinitol => D-xylulose + H+ + NADH  (cytosol)
   Note: added after the Biolog update (PR #149); rhea:17921;D-arabinose_C Source